A KEGG organism pathway
Organism: Streptococcus pyogenes Alab49 (serotype M53) (Prokaryotes > Bacteria > Bacilli > Streptococcus)
Genes are placed on KEGG's reference pathway by orthology. The organism may not use every step.

## Reaction sequence 1
Step 1: Pantothenate => D-4'-Phosphopantothenate. ATP + Pantothenate <=> ADP + D-4'-Phosphopantothenate (R03018, EC 2.7.1.33). Catalysed by type I pantothenate kinase: coaA (SPYALAB49_000936).
Step 2: D-4'-Phosphopantothenate => (R)-4'-Phosphopantothenoyl-L-cysteine. CTP + D-4'-Phosphopantothenate + L-Cysteine <=> CMP + Diphosphate + (R)-4'-Phosphopantothenoyl-L-cysteine (R04231, EC 6.3.2.5). Catalysed by phosphopantothenate---cysteine ligase (CTP): coaB (SPYALAB49_000926).
Step 3: (R)-4'-Phosphopantothenoyl-L-cysteine => Pantetheine 4'-phosphate. (R)-4'-Phosphopantothenoyl-L-cysteine <=> Pantetheine 4'-phosphate + CO2 (R03269, EC 4.1.1.36). Catalysed by phosphopantothenoylcysteine decarboxylase: coaC (SPYALAB49_000927).
Step 4: Pantetheine 4'-phosphate => Dephospho-CoA. ATP + Pantetheine 4'-phosphate <=> Diphosphate + Dephospho-CoA (R03035, EC 2.7.7.3). Catalysed by pantetheine-phosphate adenylyltransferase: coaD (SPYALAB49_001248).
Step 5: Dephospho-CoA => CoA. ATP + Dephospho-CoA <=> ADP + CoA (R00130, EC 2.7.1.24). Catalysed by dephospho-CoA kinase: coaE (SPYALAB49_000451).

## Reaction sequence 2
Step 1: Tetrahydrofolate => 5,10-Methylenetetrahydrofolate. 5,10-Methylenetetrahydrofolate + Glycine + H2O <=> Tetrahydrofolate + L-Serine (R00945, EC 2.1.2.1). Catalysed by glycine hydroxymethyltransferase: glyA (SPYALAB49_000864).
Step 2: 5,10-Methylenetetrahydrofolate <=> 5,10-Methenyltetrahydrofolate. 5,10-Methylenetetrahydrofolate + NADP+ <=> 5,10-Methenyltetrahydrofolate + NADPH (R01220, EC 1.5.1.5). Catalysed by methylenetetrahydrofolate dehydrogenase (NADP+) / methenyltetrahydrofolate cyclohydrolase: SPYALAB49_001216.
Step 3: 5,10-Methenyltetrahydrofolate <=> 10-Formyltetrahydrofolate. 5,10-Methenyltetrahydrofolate + H2O <=> 10-Formyltetrahydrofolate + H+ (R01655, EC 3.5.4.9). Catalysed by methylenetetrahydrofolate dehydrogenase (NADP+) / methenyltetrahydrofolate cyclohydrolase: SPYALAB49_001216; methenyltetrahydrofolate cyclohydrolase: fchA (SPYALAB49_001754).
Step 4: 10-Formyltetrahydrofolate => Tetrahydrofolate. Tetrahydrofolate + Formate + ATP <=> ADP + Orthophosphate + 10-Formyltetrahydrofolate (R00943, EC 6.3.4.3). Catalysed by formate--tetrahydrofolate ligase: fhs1 (SPYALAB49_000918), fhs (SPYALAB49_001755).

## Reaction sequence 3
Step 1: L-Glutamine => Carbamoyl phosphate. 2 ATP + L-Glutamine + HCO3- + H2O <=> 2 ADP + Orthophosphate + L-Glutamate + Carbamoyl phosphate (R00575, EC 6.3.5.5). Catalysed by carbamoyl-phosphate synthase large subunit: carB (SPYALAB49_000672); carbamoyl-phosphate synthase small subunit: carA (SPYALAB49_000671).
Step 2: Carbamoyl phosphate => N-Carbamoyl-L-aspartate. Carbamoyl phosphate + L-Aspartate <=> Orthophosphate + N-Carbamoyl-L-aspartate (R01397, EC 2.1.3.2). Catalysed by aspartate carbamoyltransferase catalytic subunit: pyrB (SPYALAB49_000670).
Step 3: N-Carbamoyl-L-aspartate => (S)-Dihydroorotate. (S)-Dihydroorotate + H2O <=> N-Carbamoyl-L-aspartate (R01993, EC 3.5.2.3). Catalysed by dihydroorotase: pyrC (SPYALAB49_000736).
Step 4: (S)-Dihydroorotate => Orotate. (S)-Dihydroorotate + Fumarate <=> Orotate + Succinate (R01867, EC 1.3.98.1). Catalysed by dihydroorotate dehydrogenase (fumarate): pyrD (SPYALAB49_001164).
Step 5: Orotate + 5-Phospho-alpha-D-ribose 1-diphosphate => Orotidine 5'-phosphate. Orotidine 5'-phosphate + Diphosphate <=> Orotate + 5-Phospho-alpha-D-ribose 1-diphosphate (R01870, EC 2.4.2.10). Catalysed by orotate phosphoribosyltransferase: pyrE (SPYALAB49_000731).
Step 6: Orotidine 5'-phosphate => UMP. Orotidine 5'-phosphate <=> UMP + CO2 (R00965, EC 4.1.1.23). Catalysed by orotidine-5'-phosphate decarboxylase: pyrF (SPYALAB49_000730).

## Reaction sequence 4 (genes listed for only part of it)
Step 1: Malonyl-[acyl-carrier protein] => Malonyl-[acp] methyl ester. Reaction R09543. No gene is listed for this step.
Step 2: Malonyl-[acp] methyl ester => 3-Ketoglutaryl-[acp] methyl ester. Malonyl-[acp] methyl ester + Malonyl-[acyl-carrier protein] <=> 3-Ketoglutaryl-[acp] methyl ester + CO2 + Acyl-carrier protein (R10115, EC 2.3.1.179). Catalysed by 3-oxoacyl-[acyl-carrier-protein] synthase II: fabF (SPYALAB49_001482).
Step 3: 3-Ketoglutaryl-[acp] methyl ester => 3-Hydroxyglutaryl-[acp] methyl ester. 3-Ketoglutaryl-[acp] methyl ester + NADPH + H+ <=> 3-Hydroxyglutaryl-[acp] methyl ester + NADP+ (R10116, EC 1.1.1.100). Catalysed by 3-oxoacyl-[acyl-carrier protein] reductase: SPYALAB49_000389, fabG (SPYALAB49_001483).
Step 4: 3-Hydroxyglutaryl-[acp] methyl ester => Enoylglutaryl-[acp] methyl ester. 3-Hydroxyglutaryl-[acp] methyl ester <=> Enoylglutaryl-[acp] methyl ester + H2O (R10117, EC 4.2.1.59). Catalysed by 3-hydroxyacyl-[acyl-carrier-protein] dehydratase: fabZ (SPYALAB49_001480).
Step 5: Enoylglutaryl-[acp] methyl ester => Glutaryl-[acp] methyl ester. Reaction R10118. No gene is listed for this step.
Step 6: Glutaryl-[acp] methyl ester => 3-Ketopimeloyl-[acp] methyl ester. Glutaryl-[acp] methyl ester + Malonyl-[acyl-carrier protein] <=> 3-Ketopimeloyl-[acp] methyl ester + CO2 + Acyl-carrier protein (R10119, EC 2.3.1.179). Catalysed by 3-oxoacyl-[acyl-carrier-protein] synthase II: fabF.
Step 7: 3-Ketopimeloyl-[acp] methyl ester => 3-Hydroxypimeloyl-[acp] methyl ester. 3-Ketopimeloyl-[acp] methyl ester + NADPH + H+ <=> 3-Hydroxypimeloyl-[acp] methyl ester + NADP+ (R10120, EC 1.1.1.100). Catalysed by 3-oxoacyl-[acyl-carrier protein] reductase: SPYALAB49_000389, fabG.
Step 8: 3-Hydroxypimeloyl-[acp] methyl ester => Enoylpimeloyl-[acp] methyl ester. 3-Hydroxypimeloyl-[acp] methyl ester <=> Enoylpimeloyl-[acp] methyl ester + H2O (R10121, EC 4.2.1.59). Catalysed by 3-hydroxyacyl-[acyl-carrier-protein] dehydratase: fabZ.
Step 9: Enoylpimeloyl-[acp] methyl ester => Pimeloyl-[acyl-carrier protein] methyl ester. Reaction R10122. No gene is listed for this step.
Step 10: Pimeloyl-[acyl-carrier protein] methyl ester => Pimeloyl-[acyl-carrier protein]. Reaction R09725. No gene is listed for this step.

## Reaction sequence 5 (genes listed for only part of it)
Step 1: IMP => N6-(1,2-Dicarboxyethyl)-AMP. GTP + IMP + L-Aspartate <=> GDP + Orthophosphate + N6-(1,2-Dicarboxyethyl)-AMP (R01135, EC 6.3.4.4). Catalysed by adenylosuccinate synthase: purA (SPYALAB49_000175).
Step 2: N6-(1,2-Dicarboxyethyl)-AMP => AMP. N6-(1,2-Dicarboxyethyl)-AMP <=> Fumarate + AMP (R01083, EC 4.3.2.2). Catalysed by adenylosuccinate lyase: purB (SPYALAB49_000063).
Step 3: AMP => ADP. ATP + AMP <=> 2 ADP (R00127, EC 2.7.4.3). Catalysed by adenylate kinase: adk (SPYALAB49_000094).
Step 4: ADP => ATP. Reaction R00331. No gene is listed for this step.

## Reaction sequence 6 (genes listed for only part of it)
Step 1: UMP <=> UDP. ATP + UMP <=> ADP + UDP (R00158, EC 2.7.4.22). Catalysed by uridylate kinase: pyrH (SPYALAB49_000406).
Step 2: UDP <=> UTP. Reaction R00156. No gene is listed for this step.
Step 3: UTP => CTP. ATP + UTP + Ammonia <=> ADP + Orthophosphate + CTP (R00571, EC 6.3.4.2). Catalysed by CTP synthase: pyrG (SPYALAB49_001599). Alternatively: ATP + UTP + L-Glutamine + H2O <=> ADP + Orthophosphate + CTP + L-Glutamate (R00573, EC 6.3.4.2). Catalysed by CTP synthase: pyrG.
Step 4: CTP <=> CDP. Reaction R00570. No gene is listed for this step.

## Reaction sequence 7 (genes listed for only part of it)
Step 1: L-Aspartate => Iminoaspartate. Reaction R00481 or R07410 or R07407. No gene is listed for this step.
Step 2: Iminoaspartate => Quinolinate. Reaction R04292. No gene is listed for this step.
Step 3: Quinolinate => Nicotinate D-ribonucleotide. Nicotinate D-ribonucleotide + Diphosphate + CO2 <=> Quinolinate + 5-Phospho-alpha-D-ribose 1-diphosphate (R03348, EC 2.4.2.19). Catalysed by nicotinate-nucleotide pyrophosphorylase (carboxylating): SPYALAB49_000206, SPYALAB49_001084.
Step 4: Nicotinate D-ribonucleotide => Deamino-NAD+. ATP + Nicotinate D-ribonucleotide <=> Diphosphate + Deamino-NAD+ (R03005, EC 2.7.7.18). Catalysed by nicotinate-nucleotide adenylyltransferase: nadD (SPYALAB49_000296).
Step 5: Deamino-NAD+ => NAD+. ATP + Deamino-NAD+ + Ammonia <=> AMP + Diphosphate + NAD+ (R00189, EC 6.3.1.5). Catalysed by NAD+ synthase: nadE (SPYALAB49_001399).

## Further reactions
* L-Glutamate => L-Glutamyl-tRNA(Glu). tRNA(Glu) + L-Glutamate + ATP <=> L-Glutamyl-tRNA(Glu) + Diphosphate + AMP (R05578, EC 6.1.1.24). Catalysed by nondiscriminating glutamyl-tRNA synthetase: gltX (SPYALAB49_000236).
* 5-Amino-6-(5'-phospho-D-ribitylamino)uracil => 5-Amino-6-(1-D-ribitylamino)uracil. 5-Amino-6-(5'-phospho-D-ribitylamino)uracil + H2O <=> 5-Amino-6-(1-D-ribitylamino)uracil + Orthophosphate (R07280, EC 3.1.3.104). Catalysed by 5-amino-6-(5-phospho-D-ribitylamino)uracil phosphatase: SPYALAB49_001470.
* Riboflavin => FMN. ATP + Riboflavin <=> ADP + FMN (R00549, EC 2.7.1.26). Catalysed by riboflavin kinase / FMN adenylyltransferase: ribF (SPYALAB49_000951).
* FMN => FAD. ATP + FMN <=> Diphosphate + FAD (R00161, EC 2.7.7.2). Catalysed by riboflavin kinase / FMN adenylyltransferase: ribF.
* Adenylyl-[sulfur-carrier protein] => Thiocarboxy-[sulfur-carrier protein]. [Enzyme]-S-sulfanylcysteine + Adenylyl-[sulfur-carrier protein] + Reduced acceptor <=> AMP + Thiocarboxy-[sulfur-carrier protein] + [Enzyme]-cysteine + Acceptor (R07461, EC 2.8.1.4). Catalysed by tRNA uracil 4-sulfurtransferase: thiI (SPYALAB49_000660).
* D-Fructose 6-phosphate => D-Mannose 6-phosphate. D-Mannose 6-phosphate <=> D-Fructose 6-phosphate (R00772, EC 5.3.1.8). Catalysed by mannose-6-phosphate isomerase: manA (SPYALAB49_001529).
* 7,8-Dihydroneopterin => 6-(Hydroxymethyl)-7,8-dihydropterin. 7,8-Dihydroneopterin <=> Glycolaldehyde + 6-(Hydroxymethyl)-7,8-dihydropterin (R03504, EC 4.1.2.25). Catalysed by 7,8-dihydroneopterin aldolase/epimerase/oxygenase: folB (SPYALAB49_000821).
* 6-(Hydroxymethyl)-7,8-dihydropterin => Dihydropteroate. 6-(Hydroxymethyl)-7,8-dihydropterin + 4-Aminobenzoate <=> Dihydropteroate + H2O (R03066, EC 2.5.1.15). Catalysed by dihydropteroate synthase: folP (SPYALAB49_000820).
* 6-Hydroxymethyl-7,8-dihydropterin diphosphate => Dihydropteroate. 6-Hydroxymethyl-7,8-dihydropterin diphosphate + 4-Aminobenzoate <=> Diphosphate + Dihydropteroate (R03067, EC 2.5.1.15). Catalysed by dihydropteroate synthase: folP.
* Dihydropteroate => Dihydrofolate. ATP + Dihydropteroate + L-Glutamate <=> ADP + Orthophosphate + Dihydrofolate (R02237, EC 6.3.2.12, 6.3.2.17). Catalysed by dihydrofolate synthase / folylpolyglutamate synthase: SPYALAB49_000657, SPYALAB49_000818.
* Dihydrofolate <=> Tetrahydrofolate. Tetrahydrofolate + NAD+ <=> Dihydrofolate + NADH + H+ (R00936, EC 1.5.1.3). Catalysed by dihydrofolate reductase: dhfR (SPYALAB49_000715).
* Dihydrofolate <=> Tetrahydrofolate. Tetrahydrofolate + NADP+ <=> Dihydrofolate + NADPH + H+ (R00939, EC 1.5.1.3). Catalysed by dihydrofolate reductase: dhfR.
* D-Glucose 1-phosphate => UDP-glucose. UTP + D-Glucose 1-phosphate <=> Diphosphate + UDP-glucose (R00289, EC 2.7.7.9). Catalysed by UTP--glucose-1-phosphate uridylyltransferase: SPYALAB49_000226, SPYALAB49_001856.
* UDP-glucose => UDP-glucuronate. UDP-glucose + H2O + 2 NAD+ <=> UDP-glucuronate + 2 NADH + 2 H+ (R00286, EC 1.1.1.22). Catalysed by UDPglucose 6-dehydrogenase: SPYALAB49_000489, hasB (SPYALAB49_001854).
* 2-Dehydropantoate => (R)-Pantoate. (R)-Pantoate + NADP+ <=> 2-Dehydropantoate + NADPH + H+ (R02472, EC 1.1.1.169). Catalysed by 2-dehydropantoate 2-reductase: panE (SPYALAB49_000687).
* Thiamine => Thiamin diphosphate. ATP + Thiamine <=> AMP + Thiamin diphosphate (R00619, EC 2.7.6.2). Catalysed by thiamine pyrophosphokinase: SPYALAB49_000258.
* Coenzyme F420-0 => Coenzyme F420-1. Coenzyme F420-0 + GTP + L-Glutamate <=> Coenzyme F420-1 + GDP + Orthophosphate (R09399, EC 6.3.2.31). Catalysed by coenzyme F420-0:L-glutamate ligase / coenzyme F420-1:gamma-L-glutamate ligase: SPYALAB49_000484.
* Coenzyme F420-1 => Coenzyme F420. Coenzyme F420-1 + GTP + L-Glutamate <=> Coenzyme F420 + GDP + Orthophosphate (R09400, EC 6.3.2.34). Catalysed by coenzyme F420-0:L-glutamate ligase / coenzyme F420-1:gamma-L-glutamate ligase: SPYALAB49_000484.
* L-Valine <=> 3-Methyl-2-oxobutanoic acid. L-Valine + 2-Oxoglutarate <=> 3-Methyl-2-oxobutanoic acid + L-Glutamate (R01214, EC 2.6.1.42). Catalysed by branched-chain amino acid aminotransferase: ilvE (SPYALAB49_000740).
* Chorismate => 4-Amino-4-deoxychorismate. Chorismate + L-Glutamine <=> 4-Amino-4-deoxychorismate + L-Glutamate (R01716, EC 2.6.1.85). Catalysed by para-aminobenzoate synthetase / 4-amino-4-deoxychorismate lyase: pabB (SPYALAB49_001683).
* 4-Amino-4-deoxychorismate => 4-Aminobenzoate. 4-Amino-4-deoxychorismate <=> 4-Aminobenzoate + Pyruvate (R05553, EC 4.1.3.38). Catalysed by para-aminobenzoate synthetase / 4-amino-4-deoxychorismate lyase: pabB.
* GTP => 7,8-Dihydroneopterin 3'-triphosphate. GTP + H2O <=> 7,8-Dihydroneopterin 3'-triphosphate + Formate (R00424, EC 3.5.4.16). Catalysed by GTP cyclohydrolase IA: folE (SPYALAB49_000819).
* NAD+ => NADP+. ATP + NAD+ <=> ADP + NADP+ (R00104, EC 2.7.1.23). Catalysed by NAD+ kinase: SPYALAB49_000847.
* Dihydrofolate <=> Folate. Dihydrofolate + NAD+ <=> Folate + NADH + H+ (R02235, EC 1.5.1.3). Catalysed by dihydrofolate reductase: dhfR.
* Folate => Tetrahydrofolate. Tetrahydrofolate + 2 NAD+ <=> Folate + 2 NADH + 2 H+ (R00937, EC 1.5.1.3). Catalysed by dihydrofolate reductase: dhfR.
* Tetrahydrofolate <=> THF-L-glutamate. ATP + Tetrahydrofolate + L-Glutamate <=> ADP + Orthophosphate + THF-L-glutamate (R00942, EC 6.3.2.17). Catalysed by dihydrofolate synthase / folylpolyglutamate synthase: SPYALAB49_000657, SPYALAB49_000818.
* Folate => Tetrahydrofolate. Tetrahydrofolate + 2 NADP+ <=> Folate + 2 NADPH + 2 H+ (R00940, EC 1.5.1.3). Catalysed by dihydrofolate reductase: dhfR.
* Dihydrofolate <=> Folate. Dihydrofolate + NADP+ <=> Folate + NADPH + H+ (R02236, EC 1.5.1.3). Catalysed by dihydrofolate reductase: dhfR.
* Enzyme N6-(dihydrolipoyl)lysine <=> Enzyme N6-(lipoyl)lysine. Enzyme N6-(dihydrolipoyl)lysine + NAD+ <=> Enzyme N6-(lipoyl)lysine + NADH + H+ (R07618, EC 1.8.1.4). Catalysed by dihydrolipoyl dehydrogenase: lpdA (SPYALAB49_000781).
* Pyridoxal <=> Pyridoxal phosphate. ATP + Pyridoxal <=> ADP + Pyridoxal phosphate (R00174, EC 2.7.1.35). Catalysed by pyridoxine kinase: SPYALAB49_000914, SPYALAB49_001605.
* L-Methionine => S-Adenosyl-L-methionine. Orthophosphate + Diphosphate + S-Adenosyl-L-methionine <=> ATP + L-Methionine + H2O (R00177, EC 2.5.1.6). Catalysed by S-adenosylmethionine synthetase: SPYALAB49_000486, metK (SPYALAB49_001106).
* Nicotinate => Nicotinate D-ribonucleotide. Nicotinate D-ribonucleotide + Diphosphate + ADP + Orthophosphate <=> Nicotinate + 5-Phospho-alpha-D-ribose 1-diphosphate + ATP + H2O + H+ (R01724, EC 6.3.4.21). Catalysed by nicotinate phosphoribosyltransferase: SPYALAB49_001400.
* Pyridoxine <=> Pyridoxine phosphate. ATP + Pyridoxine <=> ADP + Pyridoxine phosphate (R01909, EC 2.7.1.35). Catalysed by pyridoxine kinase: SPYALAB49_000914, SPYALAB49_001605.
* L-Cysteine => [Enzyme]-S-sulfanylcysteine. [Enzyme]-cysteine + L-Cysteine <=> [Enzyme]-S-sulfanylcysteine + L-Alanine (R07460, EC 2.8.1.7). Catalysed by cysteine desulfurase: SPYALAB49_000659, SPYALAB49_000843.
* Octanoic acid => [Lipoyl-carrier protein E2]-N6-octanoyl-L-lysine. ATP + Octanoic acid + Lipoyl-carrier protein E2 <=> [Lipoyl-carrier protein E2]-N6-octanoyl-L-lysine + AMP + Diphosphate (R12429, EC 6.3.1.20). Catalysed by lipoate---protein ligase: SPYALAB49_000783, SPYALAB49_000919.
* 7,8-Dihydrobiopterin => Tetrahydrobiopterin. Tetrahydrobiopterin + NADP+ <=> 7,8-Dihydrobiopterin + NADPH + H+ (R11765, EC 1.5.1.3). Catalysed by dihydrofolate reductase: dhfR.
* THF-polyglutamate <=> THF-polyglutamate. ATP + THF-polyglutamate(n) + L-Glutamate <=> ADP + Orthophosphate + THF-polyglutamate(n+1) (R04241, EC 6.3.2.17). Catalysed by dihydrofolate synthase / folylpolyglutamate synthase: SPYALAB49_000657, SPYALAB49_000818.

## Other genes on the map
* folK (SPYALAB49_000822): 2-amino-4-hydroxy-6-hydroxymethyldihydropteridine pyrophosphokinase [K00950; EC 2.7.6.3]

This pathway is Biosynthesis of cofactors - Streptococcus pyogenes Alab49 (serotype M53).
KEGG pathway stz01240
Class: Pathway map

## Modules complete in this genome
* C1-unit interconversion, prokaryotes (M00140)
* Coenzyme A biosynthesis, pantothenate => CoA (M00120)
